5-methoxy-6-methylbenzimidazolyl adenosylcobamide biosynthesis from adenosylcobinamide-GDP in an organism or community that the file does not name
Subsystem of C_acetobutylicum (DriesClose/Validation-PaRMMoSaHN), a genome-scale metabolic model of an organism or community that the file does not name. It holds 6 reactions and 2 genes.

- Nicotinate ribonucleotide + Dimethylbenzimidazole ⇌ H+ + Niacin + alpha-Ribazole 5'-phosphate in the cytosol. Nicotinate-nucleotide:dimethylbenzimidazole phospho-D-ribosyltransferase (EC 2.4.2.21), encoded by BCPNCO_07170.
- H2O + alpha-Ribazole 5'-phosphate → Phosphate + alpha-Ribazole in the cytosol. alpha-ribazole 5-phosphate phosphatase (EC 3.1.3.73), no gene assigned.
- alpha-Ribazole + Adenosylcobinamide-GDP ⇌ H+ + GMP + Calomide in the cytosol. Adenosylcobalamin 5'-phosphate synthase (EC 2.7.8.26), encoded by BCPNCO_07230.
- Nicotinate ribonucleotide + 5-hydroxybenzimidazole → H+ + Niacin + N1-(5-Phospho-alpha-D-ribosyl)-5-hydroxybenzimidazole in the cytosol. Nicotinate-nucleotide 5-hydroxybenzimidazole phosphoribosyltransferase (EC 2.4.2.21), encoded by BCPNCO_07170.
- Adenosylcobinamide-GDP + N1-(5-Phospho-alpha-D-ribosyl)-5-hydroxybenzimidazole → H+ + GMP + Coalpha-[alpha-(5-hydroxybenzimidazolyl)]-Cobeta-adenosylcobamide 5'-phosphate in the cytosol. adenosylcobinamide-GDP ribazoletransferase (EC 2.7.8.26), encoded by BCPNCO_07230.
- H2O + Coalpha-[alpha-(5-hydroxybenzimidazolyl)]-Cobeta-adenosylcobamide 5'-phosphate → Phosphate + Coalpha-[alpha-(5-hydroxybenzimidazolyl)]-Cobeta-adenosylcobamide in the cytosol. adenosylcobalamin/?-ribazole phosphatase (EC 3.1.3.73), no gene assigned.